One subsystem of GCA_023347275.1 (dienerlab/2026_strain_course), a genome-scale metabolic model of an organism or community that the file does not name: 88 reactions and 3 genes.

1. Dodecanoyl-[acyl-carrier protein]:malonyl-CoA C-acyltransferase(decarboxylating, oxoacyl- and enoyl-reducing), EC 1.3.1.9
   H+ + NADH + (2E)-Dodecenoyl-[acp] → NAD + Dodecanoyl-ACP  (cytosol)
   Genes: CP094468_1_1839

2. dodecanoyl-[acyl-carrier-protein]:malonyl-[acyl-carrier-protein] C-acyltransferase (decarboxylating), EC 2.3.1.179, 2.3.1.41
   H+ + Dodecanoyl-ACP + Malonyl-acyl-carrierprotein- → CO2 + 3-oxotetradecanoyl-acp + ACP  (cytosol)
   Genes: CP094468_1_1835 or CP094468_1_1840

3. (3R)-3-Hydroxytetradecanoyl-[acyl-carrier-protein]:NADP+ oxidoreductase, EC 1.1.1.100
   NADP + HMA ⇌ H+ + NADPH + 3-oxotetradecanoyl-acp  (cytosol)

4. (3R)-3-Hydroxybutanoyl-[acyl-carrier-protein] hydro-lyase, EC 4.2.1.59
   (R)-3-Hydroxybutanoyl-[acyl-carrier protein] → H2O + But-2-enoyl-[acyl-carrier protein]  (cytosol)

5. Butyryl-[acyl-carrier protein]:malonyl-CoA C-acyltransferase(decarboxylating, oxoacyl- and enoyl-reducing), EC 1.3.1.9
   H+ + NADH + But-2-enoyl-[acyl-carrier protein] → NAD + Butyryl-ACP  (cytosol)
   Genes: CP094468_1_1839

6. butyryl-[acyl-carrier protein]:malonyl-[acyl-carrier-protein] C-acyltransferase (decarboxylating), EC 2.3.1.179, 2.3.1.41
   H+ + Butyryl-ACP + Malonyl-acyl-carrierprotein- → CO2 + 3-Oxohexanoyl-[acp] + ACP  (cytosol)
   Genes: CP094468_1_1835 or CP094468_1_1840

7. (3R)-3-Hydroxyhexanoyl-[acyl-carrier-protein]:NADP+ oxidoreductase, EC 1.1.1.100
   NADP + D-3-Hydroxyhexanoyl-[acp] ⇌ H+ + NADPH + 3-Oxohexanoyl-[acp]  (cytosol)

8. Butyryl-[acyl-carrier protein]:malonyl-CoA C-acyltransferase(decarboxylating, oxoacyl- and enoyl-reducing and thioester-hydrolysing), EC 1.3.1.10, 1.3.1.104, 1.3.1.39
   H+ + NADPH + But-2-enoyl-[acyl-carrier protein] → NADP + Butyryl-ACP  (cytosol)
   Genes: CP094468_1_1839

9. 3-hydroxyacyl-[acyl-carrier-protein] dehydratase (n-C4:0), EC 4.2.1.59
   (R)-3-Hydroxyacyl-[acyl-carrier protein] ⇌ H2O + But-2-enoyl-[acyl-carrier protein]  (cytosol)

10. (3R)-3-Hydroxybutanoyl-[acyl-carrier-protein] hydro-lyase, EC 4.2.1.59
   D-3-Hydroxyhexanoyl-[acp] ⇌ H2O + (2E)-Hexenoyl-[acp]  (cytosol)

11. Hexanoyl-[acyl-carrier protein]:malonyl-CoA C-acyltransferase(decarboxylating, oxoacyl- and enoyl-reducing), EC 1.3.1.9
   H+ + NADH + (2E)-Hexenoyl-[acp] → NAD + Hexanoyl-ACP  (cytosol)
   Genes: CP094468_1_1839

12. hexanoyl-[acyl-carrier protein]:malonyl-[acyl-carrier-protein] C-acyltransferase (decarboxylating), EC 2.3.1.179, 2.3.1.41
   H+ + Hexanoyl-ACP + Malonyl-acyl-carrierprotein- → CO2 + 3-oxooctanoyl-acp + ACP  (cytosol)
   Genes: CP094468_1_1835 or CP094468_1_1840

13. (3R)-3-Hydroxyoctanoyl-[acyl-carrier-protein]:NADP+ oxidoreductase, EC 1.1.1.100
   NADP + (R)-3-Hydroxyoctanoyl-[acyl-carrier protein] ⇌ H+ + NADPH + 3-oxooctanoyl-acp  (cytosol)

14. Hexanoyl-[acyl-carrier protein]:oxoacyl- and enoyl-reducing and thioester-hydrolysing), EC 1.3.1.10, 1.3.1.104, 1.3.1.39
   H+ + NADPH + (2E)-Hexenoyl-[acp] → NADP + Hexanoyl-ACP  (cytosol)
   Genes: CP094468_1_1839

15. (3R)-3-Hydroxypalmitoyl-[acyl-carrier-protein] hydro-lyase, EC 4.2.1.59
   R-3-hydroxypalmitoyl-acyl-carrierprotein- ⇌ H2O + (2E)-Hexadecenoyl-[acp]  (cytosol)

16. Hexadecanoyl-[acyl-carrier protein]:malonyl-CoA C-acyltransferase(decarboxylating, oxoacyl- and enoyl-reducing), EC 1.3.1.9
   H+ + NADH + (2E)-Hexadecenoyl-[acp] → NAD + hexadecanoyl-acp  (cytosol)
   Genes: CP094468_1_1839

17. Hexadecanoyl-[acyl-carrier protein:malonyl-CoA C-acyltransferase(decarboxylating, oxoacyl- and enoyl-reducing and thioester-hydrolysing), EC 1.3.1.10, 1.3.1.104, 1.3.1.39
   H+ + NADPH + (2E)-Hexadecenoyl-[acp] → NADP + hexadecanoyl-acp  (cytosol)
   Genes: CP094468_1_1839

18. trans hexadecenoyl-[acp] reductase, EC 1.3.1.9
   H+ + NADH + (2E)-Hexadecenoyl-[acp] → NAD + Palmitoyl-ACP  (cytosol)
   Genes: CP094468_1_1839

19. 3-oxoacyl-[acyl-carrier-protein] synthase (n-C18:0), EC 2.3.1.179, 2.3.1.41
   H+ + Malonyl-acyl-carrierprotein- + Palmitoyl-ACP → CO2 + ACP + 3-Oxooctadecanoyl-[acyl-carrier protein]  (cytosol)
   Genes: CP094468_1_1835

20. 3-oxoacyl-[acyl-carrier-protein] reductase (n-C18:0), EC 1.1.1.100
   H+ + NADPH + 3-Oxooctadecanoyl-[acyl-carrier protein] ⇌ NADP + R-3-Hydroxyoctadecanoyl-acyl-carrierprotein-  (cytosol)

21. 3-hydroxyacyl-[acyl-carrier-protein] dehydratase (n-C18:0), EC 4.2.1.59
   R-3-Hydroxyoctadecanoyl-acyl-carrierprotein- → H2O + trans-octadec-2-enoyl-[acyl-carrier protein]  (cytosol)

22. trans hexadecenoyl-[acp] reductase (NADPH, B-specific), EC 1.3.1.10, 1.3.1.104, 1.3.1.39
   H+ + NADPH + (2E)-Hexadecenoyl-[acp] ⇌ NADP + Palmitoyl-ACP  (cytosol)
   Genes: CP094468_1_1839

23. (3R)-3-Hydroxybutanoyl-[acyl-carrier-protein] hydro-lyase, EC 4.2.1.59
   (R)-3-Hydroxyoctanoyl-[acyl-carrier protein] → H2O + (2E)-Octenoyl-[acp]  (cytosol)

24. Octanoyl-[acyl-carrier protein]:malonyl-CoA C-acyltransferase(decarboxylating, oxoacyl- and enoyl-reducing), EC 1.3.1.9
   H+ + NADH + (2E)-Octenoyl-[acp] → NAD + Octanoyl-ACP  (cytosol)
   Genes: CP094468_1_1839

25. Octanoyl-[acyl-carrier protein]:malonyl-[acyl-carrier-protein] C-acyltransferase (decarboxylating), EC 2.3.1.179, 2.3.1.41
   H+ + Octanoyl-ACP + Malonyl-acyl-carrierprotein- → CO2 + 3-oxodecanoyl-acp + ACP  (cytosol)
   Genes: CP094468_1_1835 or CP094468_1_1840

26. (3R)-3-Hydroxydecanoyl-[acyl-carrier-protein]:NADP+ oxidoreductase, EC 1.1.1.100
   H+ + NADPH + 3-oxodecanoyl-acp → NADP + (R)-3-Hydroxydecanoyl-[acyl-carrier protein]  (cytosol)

27. (3R)-3-Hydroxybutanoyl-[acyl-carrier-protein] hydro-lyase, EC 4.2.1.59
   (R)-3-Hydroxydecanoyl-[acyl-carrier protein] ⇌ H2O + (2E)-Decenoyl-[acp]  (cytosol)

28. Decanoyl-[acyl-carrier protein]:malonyl-CoA C-acyltransferase(decarboxylating, oxoacyl- and enoyl-reducing), EC 1.3.1.9
   H+ + NADH + (2E)-Decenoyl-[acp] → NAD + Decanoyl-ACP  (cytosol)
   Genes: CP094468_1_1839

29. Decanoyl-[acyl-carrier protein]:malonyl-[acyl-carrier-protein] C-acyltransferase (decarboxylating), EC 2.3.1.179, 2.3.1.41
   H+ + Decanoyl-ACP + Malonyl-acyl-carrierprotein- → CO2 + 3-oxododecanoyl-acp + ACP  (cytosol)
   Genes: CP094468_1_1835 or CP094468_1_1840

30. (3R)-3-Hydroxydodecanoyl-[acyl-carrier-protein]:NADP+ oxidoreductase, EC 1.1.1.100
   NADP + D-3-Hydroxydodecanoyl-[acp] ⇌ H+ + NADPH + 3-oxododecanoyl-acp  (cytosol)

31. Decanoyl-[acyl-carrier protein]:malonyl-CoA C-acyltransferase(decarboxylating, oxoacyl- and enoyl-reducing and thioester-hydrolysing), EC 1.3.1.10, 1.3.1.104, 1.3.1.39
   H+ + NADPH + (2E)-Decenoyl-[acp] → NADP + Decanoyl-ACP  (cytosol)
   Genes: CP094468_1_1839

32. Octanoyl-[acyl-carrier protein]:malonyl-CoA C-acyltransferase(decarboxylating, oxoacyl- and enoyl-reducing and thioester-hydrolysing), EC 1.3.1.10, 1.3.1.104, 1.3.1.39
   H+ + NADPH + (2E)-Octenoyl-[acp] → NADP + Octanoyl-ACP  (cytosol)
   Genes: CP094468_1_1839

33. (3R)-3-Hydroxypalmitoyl-[acyl-carrier-protein] hydro-lyase, EC 4.2.1.59
   HMA ⇌ H2O + (2E)-Tetradecenoyl-[acp]  (cytosol)

34. Tetradecanoyl-[acyl-carrier protein]:malonyl-CoA C-acyltransferase(decarboxylating, oxoacyl- and enoyl-reducing), EC 1.3.1.9
   H+ + NADH + (2E)-Tetradecenoyl-[acp] → NAD + Myristoyl-ACP  (cytosol)
   Genes: CP094468_1_1839

35. Tetradecanoyl-[acyl-carrier protein]:malonyl-[acyl-carrier-protein] C-acyltransferase (decarboxylating), EC 2.3.1.179, 2.3.1.41
   H+ + Myristoyl-ACP + Malonyl-acyl-carrierprotein- → CO2 + 3-oxohexadecanoyl-acp + ACP  (cytosol)
   Genes: CP094468_1_1835 or CP094468_1_1840

36. (3R)-3-Hydroxypalmitoyl-[acyl-carrier-protein]:NADP+ oxidoreductase, EC 1.1.1.100
   NADP + R-3-hydroxypalmitoyl-acyl-carrierprotein- ⇌ H+ + NADPH + 3-oxohexadecanoyl-acp  (cytosol)

37. Tetradecanoyl-[acyl-carrier protein]:malonyl-CoA C-acyltransferase(decarboxylating, oxoacyl- and enoyl-reducing and thioester-hydrolysing), EC 1.3.1.10, 1.3.1.104, 1.3.1.39
   H+ + NADPH + (2E)-Tetradecenoyl-[acp] → NADP + Myristoyl-ACP  (cytosol)
   Genes: CP094468_1_1839

38. (3R)-3-Hydroxybutanoyl-[acyl-carrier protein]:NADP+ oxidoreductase, EC 1.1.1.100
   NADP + (R)-3-Hydroxybutanoyl-[acyl-carrier protein] ⇌ H+ + NADPH + Acetoacetyl-ACP  (cytosol)

39. Acyl-[acyl-carrier-protein]:malonyl-[acyl-carrier-protein] C-acyltransferase (decarboxylating), EC 2.3.1.179, 2.3.1.41
   H+ + Malonyl-acyl-carrierprotein- + Acetyl-ACP → CO2 + Acetoacetyl-ACP + ACP  (cytosol)
   Genes: CP094468_1_1835 or CP094468_1_1840

40. Dodecanoyl-[acyl-carrier protein]: malonyl-CoA C-acyltransferase(decarboxylating, oxoacyl- and enoyl-reducing and thioester-hydrolysing), EC 1.3.1.10, 1.3.1.104, 1.3.1.39
   H+ + NADPH + (2E)-Dodecenoyl-[acp] → NADP + Dodecanoyl-ACP  (cytosol)
   Genes: CP094468_1_1839

41. 4-methyl-3-oxo-hexanoyl-ACP:NADP+ oxidoreductase, EC 1.1.1.100
   H+ + NADPH + 4-methyl-3-oxo-hexanoyl-ACP ⇌ NADP + 4-methyl-3-hydroxy-hexanoyl-ACP  (cytosol)

42. 6-methyl-3-oxo-octanoyl-ACP:NADP+ oxidoreductase, EC 1.1.1.100
   H+ + NADPH + 6-methyl-3-oxo-octanoyl-ACP ⇌ NADP + 6-methyl-3-hydroxy-octanoyl-ACP  (cytosol)

43. 8-methyl-3-oxo-decanoyl-ACP:NADP+ oxidoreductase, EC 1.1.1.100
   H+ + NADPH + 8-methyl-3-oxo-decanoyl-ACP ⇌ NADP + 8-methyl-3-hydroxy-decanoyl-ACP  (cytosol)

44. 10-methyl-3-oxo-dodecanoyl-ACP:NADP+ oxidoreductase, EC 1.1.1.100
   H+ + NADPH + 10-methyl-3-oxo-dodecanoyl-ACP ⇌ NADP + 10-methyl-3-hydroxy-dodecanoyl-ACP  (cytosol)

45. 12-methyl-3-oxo-tetra-decanoyl-ACP:NADP+ oxidoreductase, EC 1.1.1.100
   H+ + NADPH + 12-methyl-3-oxo-tetra-decanoyl-ACP ⇌ NADP + 12-methyl-3-hydroxy-tetra-decanoyl-ACP  (cytosol)

46. 14-methyl-3-oxo-hexa-decanoyl-ACP:NADP+ oxidoreductase, EC 1.1.1.100
   H+ + NADPH + 14-methyl-3-oxo-hexa-decanoyl-ACP ⇌ NADP + 14-methyl-3-hydroxy-hexa-decanoyl-ACP  (cytosol)

47. 5-methyl-3-oxo-hexanoyl-ACP:NADP+ oxidoreductase, EC 1.1.1.100
   H+ + NADPH + 5-methyl-3-oxo-hexanoyl-ACP ⇌ NADP + 5-methyl-3-hydroxy-hexanoyl-ACP  (cytosol)

48. 7-methyl-3-oxo-octanoyl-ACP:NADP+ oxidoreductase, EC 1.1.1.100
   H+ + NADPH + 7-methyl-3-oxo-octanoyl-ACP ⇌ NADP + 7-methyl-3-hydroxy-octanoyl-ACP  (cytosol)

49. 9-methyl-3-oxo-decanoyl-ACP:NADP+ oxidoreductase, EC 1.1.1.100
   H+ + NADPH + 9-methyl-3-oxo-decanoyl-ACP ⇌ NADP + 9-methyl-3-hydroxy-decanoyl-ACP  (cytosol)

50. 11-methyl-3-oxo-dodecanoyl-ACP:NADP+ oxidoreductase, EC 1.1.1.100
   H+ + NADPH + 11-methyl-3-oxo-dodecanoyl-ACP ⇌ NADP + 11-methyl-3-hydroxy-dodecanoyl-ACP  (cytosol)

51. 13-methyl-3-oxo-tetra-decanoyl-ACP:NADP+ oxidoreductase, EC 1.1.1.100
   H+ + NADPH + 13-methyl-3-oxo-tetra-decanoyl-ACP ⇌ NADP + 13-methyl-3-hydroxy-tetra-decanoyl-ACP  (cytosol)

52. 15-methyl-3-oxo-hexa-decanoyl-ACP:NADP+ oxidoreductase, EC 1.1.1.100
   H+ + NADPH + 15-methyl-3-oxo-hexa-decanoyl-ACP ⇌ NADP + 15-methyl-3-hydroxy-hexa-decanoyl-ACP  (cytosol)

53. 4-methyl-3-oxo-pentanoyl-ACP:NADP+ oxidoreductase, EC 1.1.1.100
   H+ + NADPH + 4-methyl-3-oxo-pentanoyl-ACP ⇌ NADP + 4-methyl-3-hydroxy-pentanoyl-ACP  (cytosol)

54. 6-methyl-3-oxo-heptanoyl-ACP:NADP+ oxidoreductase, EC 1.1.1.100
   H+ + NADPH + 6-methyl-3-oxo-heptanoyl-ACP ⇌ NADP + 6-methyl-3-hydroxy-heptanoyl-ACP  (cytosol)

55. 8-methyl-3-oxo-nonanoyl-ACP:NADP+ oxidoreductase, EC 1.1.1.100
   H+ + NADPH + 8-methyl-3-oxo-nonanoyl-ACP ⇌ NADP + 8-methyl-3-hydroxy-nonanoyl-ACP  (cytosol)

56. 10-methyl-3-oxo-undecanoyl-ACP:NADP+ oxidoreductase, EC 1.1.1.100
   H+ + NADPH + 10-methyl-3-oxo-undecanoyl-ACP ⇌ NADP + 10-methyl-3-hydroxy-undecanoyl-ACP  (cytosol)

57. 12-methyl-3-oxo-tridecanoyl-ACP:NADP+ oxidoreductase, EC 1.1.1.100
   H+ + NADPH + 12-methyl-3-oxo-tridecanoyl-ACP ⇌ NADP + 12-methyl-3-hydroxy-tridecanoyl-ACP  (cytosol)

58. 14-methyl-3-oxo-pentadecanoyl-ACP:NADP+ oxidoreductase, EC 1.1.1.100
   H+ + NADPH + 14-methyl-3-oxo-pentadecanoyl-ACP ⇌ NADP + 14-methyl-3-hydroxy-pentadecanoyl-ACP  (cytosol)

59. 3-Hydroxyoctodecanoyl-ACP:NADP+ oxidoreductase, EC 1.1.1.100
   H+ + NADPH + 3-Oxooctodecanoyl-ACP ⇌ NADP + 3-Hydroxyoctodecanoyl-ACP  (cytosol)

60. acyl-[acyl-carrier-protein]:NAD+ oxidoreductase, EC 1.3.1.9
   H+ + NADH + trans-2,3-Dehydroacyl-[acyl-carrier protein] → NAD + Acyl-[acyl-carrier protein]  (cytosol)
   Genes: CP094468_1_1839

61. Acyl-[acyl-carrier protein]:NADP+ oxidoreductase (A-specific), EC 1.3.1.10, 1.3.1.104, 1.3.1.39
   H+ + NADPH + trans-2,3-Dehydroacyl-[acyl-carrier protein] → NADP + Acyl-[acyl-carrier protein]  (cytosol)
   Genes: CP094468_1_1839

62. (3R)-3-Hydroxypalmitoyl-[acyl-carrier protein] hydro-lyase, EC 4.2.1.59
   R-3-hydroxypalmitoyl-acyl-carrierprotein- ⇌ H2O + 2-Hexadecenoyl-[acyl-carrier protein]  (cytosol)

63. rxn07579, EC 1.3.1.9
   H+ + NADH + (2E)-Octadecenoyl-[acp] → NAD + Stearoyl-[acyl-carrier protein]  (cytosol)
   Genes: CP094468_1_1839

64. 3-oxoacyl-[acyl-carrier-protein] synthase (n-C12:1), EC 2.3.1.179, 2.3.1.41
   H+ + Malonyl-acyl-carrierprotein- + cis-dec-3-enoyl-[acyl-carrier protein] → CO2 + ACP + 3-oxo-cis-dodec-5-enoyl-[acyl-carrier protein]  (cytosol)
   Genes: CP094468_1_1835

65. 3-oxoacyl-[acyl-carrier-protein] reductase (n-C12:1), EC 1.1.1.100
   H+ + NADPH + 3-oxo-cis-dodec-5-enoyl-[acyl-carrier protein] ⇌ NADP + (R)-3-hydroxy-cis-dodec-5-enoyl-[acyl-carrier protein]  (cytosol)

66. 3-hydroxyacyl-[acyl-carrier-protein] dehydratase (n-C12:1), EC 4.2.1.59
   (R)-3-hydroxy-cis-dodec-5-enoyl-[acyl-carrier protein] → H2O + trans-3-cis-5-dodecenoyl-[acyl-carrier protein]  (cytosol)

67. enoyl-[acyl-carrier-protein] reductase (NADH) (n-C12:1), EC 1.3.1.9
   H+ + NADH + trans-3-cis-5-dodecenoyl-[acyl-carrier protein] ⇌ NAD + cis-dodec-5-enoyl-[acyl-carrier protein]  (cytosol)
   Genes: CP094468_1_1839

68. 3-oxoacyl-[acyl-carrier-protein] synthase (n-C14:1), EC 2.3.1.179, 2.3.1.41
   H+ + Malonyl-acyl-carrierprotein- + cis-dodec-5-enoyl-[acyl-carrier protein] → CO2 + ACP + 3-oxo-cis-myristol-7-eoyl-[acyl-carrier protein]  (cytosol)
   Genes: CP094468_1_1835

69. 3-oxoacyl-[acyl-carrier-protein] reductase (n-C14:1), EC 1.1.1.100
   H+ + NADPH + 3-oxo-cis-myristol-7-eoyl-[acyl-carrier protein] ⇌ NADP + (R)-3-hydroxy-cis-myristol-7-eoyl-[acyl-carrier protein]  (cytosol)

70. 3-hydroxyacyl-[acyl-carrier-protein] dehydratase (n-C14:1), EC 4.2.1.59
   (R)-3-hydroxy-cis-myristol-7-eoyl-[acyl-carrier protein] → H2O + trans-3-cis-7-myristoleoyl-[acyl-carrier protein]  (cytosol)

71. enoyl-[acyl-carrier-protein] reductase (NADH) (n-C14:1), EC 1.3.1.9
   H+ + NADH + trans-3-cis-7-myristoleoyl-[acyl-carrier protein] ⇌ NAD + Tetradecenoyl-ACP  (cytosol)
   Genes: CP094468_1_1839

72. 3-oxoacyl-[acyl-carrier-protein] synthase (n-C16:1), EC 2.3.1.179, 2.3.1.41
   H+ + Malonyl-acyl-carrierprotein- + Tetradecenoyl-ACP → CO2 + ACP + 3-oxo-cis-palm-9-eoyl-[acyl-carrier protein]  (cytosol)
   Genes: CP094468_1_1835

73. 3-oxoacyl-[acyl-carrier-protein] reductase (n-C16:1), EC 1.1.1.100
   H+ + NADPH + 3-oxo-cis-palm-9-eoyl-[acyl-carrier protein] ⇌ NADP + (R)-3-hydroxy-cis-palm-9-eoyl-[acyl-carrier protein]  (cytosol)

74. 3-hydroxyacyl-[acyl-carrier-protein] dehydratase (n-C16:1), EC 4.2.1.59
   (R)-3-hydroxy-cis-palm-9-eoyl-[acyl-carrier protein] → H2O + trans-3-cis-9-palmitoleoyl-[acyl-carrier protein]  (cytosol)

75. enoyl-[acyl-carrier-protein] reductase (NADH) (n-C16:1), EC 1.3.1.9
   H+ + NADH + trans-3-cis-9-palmitoleoyl-[acyl-carrier protein] ⇌ NAD + Hexadecenoyl-ACP  (cytosol)
   Genes: CP094468_1_1839

76. 3-oxoacyl-[acyl-carrier-protein] synthase (n-C18:1), EC 2.3.1.179, 2.3.1.41
   H+ + Malonyl-acyl-carrierprotein- + Hexadecenoyl-ACP → CO2 + ACP + 3-oxo-cis-vacc-11-enoyl-[acyl-carrier protein]  (cytosol)
   Genes: CP094468_1_1835

77. 3-oxoacyl-[acyl-carrier-protein] reductase (n-C18:1), EC 1.1.1.100
   H+ + NADPH + 3-oxo-cis-vacc-11-enoyl-[acyl-carrier protein] ⇌ NADP + (R)-3-hydroxy-cis-vacc-11-enoyl-[acyl-carrier protein]  (cytosol)

78. 3-hydroxyacyl-[acyl-carrier-protein] dehydratase (n-C18:1), EC 4.2.1.59
   (R)-3-hydroxy-cis-vacc-11-enoyl-[acyl-carrier protein] → H2O + trans-3-cis-11-vacceoyl-[acyl-carrier protein]  (cytosol)

79. enoyl-[acyl-carrier-protein] reductase (NADH) (n-C18:1), EC 1.3.1.9
   H+ + NADH + trans-3-cis-11-vacceoyl-[acyl-carrier protein] ⇌ NAD + Octadecenoyl-ACP  (cytosol)
   Genes: CP094468_1_1839

80. enoyl-[acyl-carrier-protein] reductase (NADPH) (n-C18:1), EC 1.3.1.10, 1.3.1.104, 1.3.1.39
   H+ + NADPH + trans-3-cis-11-vacceoyl-[acyl-carrier protein] ⇌ NADP + Octadecenoyl-ACP  (cytosol)
   Genes: CP094468_1_1839

81. enoyl-[acyl-carrier-protein] reductase (NADPH) (n-C16:1), EC 1.3.1.10, 1.3.1.104, 1.3.1.39
   H+ + NADPH + trans-3-cis-9-palmitoleoyl-[acyl-carrier protein] ⇌ NADP + Hexadecenoyl-ACP  (cytosol)
   Genes: CP094468_1_1839

82. enoyl-[acyl-carrier-protein] reductase (NADPH) (n-C14:1), EC 1.3.1.10, 1.3.1.104, 1.3.1.39
   H+ + NADPH + trans-3-cis-7-myristoleoyl-[acyl-carrier protein] ⇌ NADP + Tetradecenoyl-ACP  (cytosol)
   Genes: CP094468_1_1839

83. enoyl-[acyl-carrier-protein] reductase (NADPH) (n-C12:1), EC 1.3.1.10, 1.3.1.104, 1.3.1.39
   H+ + NADPH + trans-3-cis-5-dodecenoyl-[acyl-carrier protein] ⇌ NADP + cis-dodec-5-enoyl-[acyl-carrier protein]  (cytosol)
   Genes: CP094468_1_1839

84. b-ketoacyl synthetase (Iso-C14:0), EC 2.3.1.179, 2.3.1.41
   12 H+ + 8 NADPH + 4 Malonyl-acyl-carrierprotein- + Iso-C6:0 ACP → 4 H2O + 4 CO2 + 8 NADP + 4 ACP + Iso-C14:0 ACP  (cytosol)
   Genes: CP094468_1_1835

85. b-ketoacyl synthetase (Iso-C15:0), EC 2.3.1.179, 2.3.1.41
   12 H+ + 8 NADPH + 4 Malonyl-acyl-carrierprotein- + Iso-C7:0 ACP → 4 H2O + 4 CO2 + 8 NADP + 4 ACP + iso-C15:0 ACP  (cytosol)
   Genes: CP094468_1_1835

86. b-ketoacyl synthetase (C15:0), EC 2.3.1.179, 2.3.1.41
   15 H+ + 10 NADPH + 5 Malonyl-acyl-carrierprotein- + Fatty Acid (n-C5:0 ACP) → 5 H2O + 5 CO2 + 10 NADP + 5 ACP + pentadecanoyl-ACP (n-C15:0ACP)  (cytosol)
   Genes: CP094468_1_1835

87. b-ketoacyl synthetase (Iso-C16:0), EC 2.3.1.179, 2.3.1.41
   15 H+ + 10 NADPH + 5 Malonyl-acyl-carrierprotein- + Iso-C6:0 ACP → 5 H2O + 5 CO2 + 10 NADP + 5 ACP + Iso-C16:0 ACP  (cytosol)
   Genes: CP094468_1_1835

88. b-ketoacyl synthetase (C17:0), EC 2.3.1.179, 2.3.1.41
   18 H+ + 12 NADPH + 6 Malonyl-acyl-carrierprotein- + Fatty Acid (n-C5:0 ACP) → 6 H2O + 6 CO2 + 12 NADP + 6 ACP + heptadecanoyl-ACP (n-C17:0ACP)  (cytosol)
   Genes: CP094468_1_1835

Subsystem: fatty acid elongation -- saturated